One subsystem of cerevisiaeMod1 (notblank/Sacaromises-B-and-C), a genome-scale metabolic model of Saccharomyces cerevisiae S288C: 4 reactions and 2 genes.
The model file names no subsystems; reactions are grouped by the subsystem or pathway that their identifiers have in BiGG, VMH, KEGG or MetaCyc, so a group may be only a fragment of its pathway.

- ATP + H+ + NMN → Nicotinamide adenine dinucleotide + Diphosphate in the mitochondria. Nicotinamide nucleotide adenylyltransferase  mitochondrial (EC 2.7.7.1, 2.7.7.18), encoded by NMA1.
- ATP + H+ + Nicotinate D-ribonucleotide → Deamino-NAD+ + Diphosphate in the mitochondria. Nicotinate nucleotide adenylyltransferase  mitochondrial (EC 2.7.7.1, 2.7.7.18), encoded by NMA1.
- Phosphate + N Ribosylnicotinamide ⇌ H+ + Nicotinamide + Alpha-D-Ribose 1-phosphate in the cytosol. Purine nucleoside phosphorylase (EC 2.4.2, 2.4.2.1), no gene assigned.
- S-Adenosyl-L-methionine + Nicotinamide → 1 Methylnicotinamide + S-Adenosyl-L-homocysteine in the cytosol. Nicotinamide N methyltransferase (EC 2.1.1.1), encoded by NNT1.

Genes: NMA1, NNT1

Subsystem: NAD Metabolism